ATP biosynthesis in an organism or community that the file does not name
Subsystem of CA (cumbof/muODE), a genome-scale metabolic model of an organism or community that the file does not name. It holds 3 reactions and 2 genes.

1. ATP phosphohydrolase (protein-secreting), EC 7.1.2.2
   H2O + ATP -> Phosphate + H+ + ADP  (cytosol)
   Genes: AAVN02000007_1_103 or AAVN02000009_1_18

2. F(1)-ATPase, EC 7.1.2.2
   Phosphate [cytosol] + ADP [cytosol] + 4 H+ [extracellular space] -> H2O [cytosol] + 3 H+ [cytosol] + ATP [cytosol]
   Genes: AAVN02000007_1_103

3. ATP synthase (three protons for one ATP), EC 7.1.2.2
   H2O [cytosol] + 2 H+ [cytosol] + ATP [cytosol] -> Phosphate [cytosol] + ADP [cytosol] + 3 H+ [extracellular space]
   Genes: AAVN02000007_1_103